Alternate Carbon Metabolism in Neisseria bacilliformis ATCC BAA 1200
Subsystem of EMBL GEMs Neisseria bacilliformis ATCC BAA 1200, a genome-scale metabolic model of Neisseria bacilliformis ATCC BAA 1200. It holds 23 reactions and 14 genes.
The model file names no subsystems; reactions are grouped by the subsystem or pathway that their identifiers have in BiGG, VMH, KEGG or MetaCyc, so a group may be only a fragment of its pathway.

1. S-Propane-1,2-diol facilitated transport
   (S)-Propane-1,2-diol [extracellular space] ⇌ (S)-Propane-1,2-diol [cytosol]

2. Arabinose-5-phosphate isomerase, EC 5.3.1.13
   D-Ribulose 5-phosphate ⇌ D-Arabinose 5-phosphate  (cytosol)
   Genes: H3L91_RS02655

3. N-acetylmuramate 6-phosphate hydrolase, EC 4.2.1.126
   N-acetylmuramate 6-phosphate + H2O → N-Acetyl-D-glucosamine 6-phosphate + D-Lactate  (cytosol)

4. Alcohol dehydrogenase (methanol), EC 1.1.1.244
   Methanol + NAD+ ⇌ Formaldehyde + H+ + NADH  (cytosol)

5. L-fucose isomerase, EC 5.3.1.3
   D Arabinose ⇌ D-Ribulose  (cytosol)
   Genes: mutS

6. 3,5-cyclic-nucleotide phosphodiesterase
   H2O + Cyclic diguanosine monophosphate → H+ + 5-Phosphoguanylyl(3->5)guanosine  (cytosol)
   Genes: H3L91_RS03075

7. Fructose-1-phosphate kinase, EC 2.7.1.56
   ATP + D-Fructose 1-phosphate → ADP + D-Fructose 1,6-bisphosphate + H+  (cytosol)

8. Glycerol-3-phosphate dehydrogenase (NADP), EC 1.1.1.94
   Glycerol 3-phosphate + NADP+ ⇌ Dihydroxyacetone phosphate + H+ + NADPH  (cytosol)
   Genes: H3L91_RS09915

9. Hexokinase (D-fructose:ATP), EC 2.7.1.4
   ATP + D-Fructose → ADP + D-Fructose 6-phosphate + H+  (cytosol)
   Genes: H3L91_RS03290

10. Mannose-6-phosphate isomerase, EC 5.3.1.8
   D-Mannose 6-phosphate ⇌ D-Fructose 6-phosphate  (cytosol)
   Genes: murU

11. Hydroxypyruvate reductase (NADH), EC 1.1.1.81
   H+ + Hydroxypyruvate + NADH → (R)-Glycerate + NAD+  (cytosol)
   Genes: WP_007341818.1

12. Ketoinositol reductase
   Myo-Inositol + NADP+ ⇌ H+ + NADPH + 2-Inosose  (cytosol)

13. 2-methylcitrate dehydratase, EC 4.2.1.79
   2-Methylcitrate → Cis-2-Methylaconitate + H2O  (cytosol)

14. 2-methylisocitrate dehydratase, EC 4.2.1.99
   Cis-2-Methylaconitate + H2O ⇌ Methylisocitrate  (cytosol)
   Genes: acnB

15. Phosphoglycolate phosphatase, EC 3.1.3.18
   2-Phosphoglycolate + H2O → Glycolate + Phosphate  (cytosol)
   Genes: H3L91_RS05420 or H3L91_RS09405

16. Phosphomannomutase, EC 5.4.2.8
   D-Mannose 1-phosphate ⇌ D-Mannose 6-phosphate  (cytosol)
   Genes: H3L91_RS09575

17. Pyruvate synthase
   2-Oxobutanoate + CoA + Ferredoxin (oxidized form 4:2) ⇌ CO2 + H+ + Propanoyl-CoA + Ferredoxin (reduced form 4:2)  (cytosol)

18. 3-methyl-2-oxobutanoate dehydrogenase (ferredoxin)
   3-Methyl-2-oxobutanoate + CoA + Ferredoxin (oxidized form 4:2) ⇌ CO2 + H+ + Isobutyryl-CoA + Ferredoxin (reduced form 4:2)  (cytosol)

19. Propanoyl-CoA: succinate CoA-transferase, EC 2.8.3.1
   Propanoyl-CoA + Succinate → Propionate (n-C3:0) + Succinyl-CoA  (cytosol)
   Genes: H3L91_RS08835

20. Acetate-CoA ligase (ADP-forming), EC 6.2.1.13
   ATP + CoA + Propionate (n-C3:0) → ADP + Phosphate + Propanoyl-CoA  (cytosol)

21. Phosphate acetyltransferase, EC 2.3.1.8
   Phosphate + Propanoyl-CoA → CoA + Propanoyl phosphate  (cytosol)
   Genes: pta

22. Propionate kinase, EC 2.7.2.15
   ADP + Propanoyl phosphate ⇌ ATP + Propionate (n-C3:0)  (cytosol)
   Genes: H3L91_RS11820

23. UDPglucose 4-epimerase, EC 5.1.3.2
   UDPglucose ⇌ UDPgalactose  (cytosol)

Genes: H3L91_RS02655, mutS, H3L91_RS03075, H3L91_RS09915, H3L91_RS03290, WP_007341818.1, murU, acnB, H3L91_RS05420, H3L91_RS09405, H3L91_RS09575, H3L91_RS11820, H3L91_RS08835, pta